S_flexneri (behzadk/ParaGEM): ATP-driven transport
Organism: an organism or community that the file does not name
3 reactions and 13 genes.
The model file names no subsystems; reactions are grouped by the subsystem or pathway that their identifiers have in BiGG, VMH, KEGG or MetaCyc, so a group may be only a fragment of its pathway.

1. L-arginine transport via ABC system (ARGabc), EC 3.6.3.21
   ATP [cytosol] + H2O [cytosol] + L-Arginine [extracellular space] → ADP [cytosol] + L-Arginine [cytosol] + H+ [cytosol] + Phosphate [cytosol]
   Genes: (AAP16319_1 and AAP16320_1 and AAP16321_1 and AAP16323_1) or (AAP17713_1 and AAP17714_1 and AAP17715_1 and AAP17717_1)

2. L-lysine transport via ABC system (LYSabc), EC 3.6.3.21
   ATP [cytosol] + H2O [cytosol] + L-Lysine [extracellular space] → ADP [cytosol] + H+ [cytosol] + L-Lysine [cytosol] + Phosphate [cytosol]
   Genes: AAP17713_1 and AAP17714_1 and AAP17715_1 and AAP17717_1

3. L-threonine transport via ABC system (THRabc)
   ATP [cytosol] + H2O [cytosol] + L-Threonine [extracellular space] → ADP [cytosol] + H+ [cytosol] + Phosphate [cytosol] + L-Threonine [cytosol]
   Genes: AAP19245_1 and AAP19248_1 and AAP19249_1 and AAP19250_1 and AAP19251_1

Genes: AAP16319_1, AAP16320_1, AAP16321_1, AAP16323_1, AAP17713_1, AAP17714_1, AAP17715_1, AAP17717_1, AAP19245_1, AAP19248_1, AAP19249_1, AAP19250_1, AAP19251_1